Cardiolipin Biosynthesis CL(i-12:0/14:0/18:2(9Z,11Z)/20:0) (SMP0675781)

Organism: Rattus norvegicus
Category: Metabolite Pathway / Metabolic
Propagated by homology from SMP0231001

Summary:
Cardiolipin (CL) is an important component of the inner mitochondrial membrane where it constitutes about 20% of the total lipid composition. It is essential for the optimal function of numerous enzymes that are involved in mitochondrial energy metabolism (Wikipedia). Cardiolipin biosynthesis occurs mainly in the mitochondria, but there also exists an alternative synthesis route for CDP-diacylglycerol that takes place in the endoplasmic reticulum. This second route may supplement this pathway. All membrane-localized enzymes are coloured dark green in the image. First, dihydroxyacetone phosphate (or glycerone phosphate) from glycolysis is used by the cytosolic enzyme glycerol-3-phosphate dehydrogenase [NAD(+)] to synthesize sn-glycerol 3-phosphate. Second, the mitochondrial outer membrane enzyme glycerol-3-phosphate acyltransferase esterifies an acyl-group to the sn-1 position of sn-glycerol 3-phosphate to form 1-acyl-sn-glycerol 3-phosphate (lysophosphatidic acid or LPA). Third, the enzyme 1-acyl-sn-glycerol-3-phosphate acyltransferase converts LPA into phosphatidic acid (PA or 1,2-diacyl-sn-glycerol 3-phosphate) by esterifying an acyl-group to the sn-2 position of the glycerol backbone. PA is then transferred to the inner mitochondrial membrane to continue cardiolipin synthesis. Fourth, magnesium-dependent phosphatidate cytidylyltransferase catalyzes the conversion of PA into CDP-diacylglycerol. Fifth, CDP-diacylglycerol--glycerol-3-phosphate 3-phosphatidyltransferase synthesizes phosphatidylglycerophosphate (PGP). Sixth, phosphatidylglycerophosphatase and protein-tyrosine phosphatase dephosphorylates PGP to form phosphatidylglycerol (PG). Last, cardiolipin synthase catalyzes the synthesis of cardiolipin by transferring a phosphatidyl group from a second CDP-diacylglycerol to PG. It requires a divalent metal cation cofactor.

References:
PMID 15057822, PMID 22673903, PMID 15489334, PMID 15632090